One subsystem of MAG9 (Sahak212/metabolic_models), a genome-scale metabolic model of an organism or community that the file does not name: 4 reactions and 8 genes.

- H2O + CO2 + NH3 + 2 ATP => Phosphate + 3 H+ + 2 ADP + Carbamoylphosphate in the cytosol. Carbon-dioxide:ammonia ligase (ADP-forming,carbamate-phosphorylating) (EC 6.3.4.16, 2.7.2.5), encoded by contig_201_pilon_pilon_524757_527957.
- Carbamoylphosphate + Ornithine <=> Phosphate + H+ + Citrulline in the cytosol. Carbamoyl-phosphate:L-ornithine carbamoyltransferase (EC 2.1.3.3), encoded by (contig_24_pilon_pilon_33474_32569 or contig_461_pilon_pilon_46832_47737) and contig_422_pilon_pilon_75737_76738.
- ATP + L-Aspartate + Citrulline => PPi + 2 H+ + AMP + L-Argininosuccinate in the cytosol. L-Citrulline:L-aspartate ligase (AMP-forming) (EC 6.3.4.5), encoded by contig_201_pilon_pilon_736558_737271 or contig_201_pilon_pilon_737302_738534 or contig_24_pilon_pilon_32425_31229.
- L-Argininosuccinate <=> L-Arginine + Fumarate in the cytosol. 2-(Nomega-L-arginino)succinate arginine-lyase (fumarate-forming) (EC 4.3.2.1), encoded by contig_24_pilon_pilon_31198_29831.

Genes: contig_201_pilon_pilon_524757_527957, contig_24_pilon_pilon_31198_29831, contig_24_pilon_pilon_33474_32569, contig_461_pilon_pilon_46832_47737, contig_422_pilon_pilon_75737_76738, contig_201_pilon_pilon_736558_737271, contig_201_pilon_pilon_737302_738534, contig_24_pilon_pilon_32425_31229

Subsystem: urea cycle